Histidine metabolism in Staphylococcus aureus subsp aureus EMRSA16
Subsystem of AGORA2 Staphylococcus aureus subsp aureus EMRSA16, a genome-scale metabolic model of Staphylococcus aureus subsp aureus EMRSA16, version 2.01. It holds 17 reactions and 16 genes.

1. ATP phosphoribosyltransferase, EC 2.4.2.17
   ATP + 5-Phospho-alpha-D-ribose 1-diphosphate → Diphosphate + 1-(5-Phosphoribosyl)-ATP  (cytosol)
   Genes: 585154.3.2754_2.peg

2. phosphoribosyl-ATP pyrophosphatase, EC 3.6.1.31
   H2O + 1-(5-Phosphoribosyl)-ATP → H+ + Diphosphate + 1-(5-Phosphoribosyl)-AMP  (cytosol)
   Genes: 585154.3.2746_5_4.peg

3. phosphoribosyl-AMP cyclohydrolase, EC 3.5.4.19
   H2O + 1-(5-Phosphoribosyl)-AMP → 1-(5-Phosphoribosyl)-5-[(5-phosphoribosylamino)methylideneamino]imidazole-4-carboxamide  (cytosol)
   Genes: 585154.3.2746_5_4.peg

4. 1-(5-phosphoribosyl)-5-[(5-phosphoribosylamino)methylideneamino)imidazole-4-carboxamide isomerase, EC 5.3.1.16
   1-(5-Phosphoribosyl)-5-[(5-phosphoribosylamino)methylideneamino]imidazole-4-carboxamide ⇌ 5-[(5-phospho-1-deoxyribulos-1-ylamino)methylideneamino]-1-(5-phosphoribosyl)imidazole-4-carboxamide  (cytosol)
   Genes: 585154.3.2748_6.peg

5. Imidazole-glycerol-3-phosphate synthase, EC 2.4.2.-
   L-glutamine + 5-[(5-phospho-1-deoxyribulos-1-ylamino)methylideneamino]-1-(5-phosphoribosyl)imidazole-4-carboxamide → 5-Amino-1-(5-Phospho-D-ribosyl)imidazole-4-carboxamide + D-erythro-1-(Imidazol-4-yl)glycerol 3-phosphate + L-glutamate + H+  (cytosol)
   Genes: 585154.3.2749_7.peg

6. imidazoleglycerol-phosphate dehydratase, EC 4.2.1.19
   D-erythro-1-(Imidazol-4-yl)glycerol 3-phosphate → H2O + 3-(Imidazol-4-yl)-2-oxopropyl phosphate  (cytosol)
   Genes: 585154.3.2750_8.peg

7. Histidinol-phosphate aminotransferase (EC 2.6.1.9)
   2-Oxoglutarate + L-Histidinol phosphate ⇌ L-glutamate + 3-(Imidazol-4-yl)-2-oxopropyl phosphate  (cytosol)
   Genes: SIAG_RS18190 and SIAG_RS08575

8. histidinol-phosphatase, EC 3.1.3.15
   H2O + L-Histidinol phosphate → L-Histidinol + phosphate  (cytosol)

9. histidinol dehydrogenase, EC 1.1.1.23
   H2O + L-Histidinol + 2 NAD+ → 3 H+ + L-histidine + 2 NADH  (cytosol)
   Genes: 585154.3.2752_15.peg

10. Histidase, EC 4.3.1.3
   L-histidine → Ammonium + Urocanate  (cytosol)
   Genes: SIAG_RS18425

11. Urocanase, EC 4.2.1.49
   H2O + Urocanate → 4-Imidazolone-5-propanoate  (cytosol)
   Genes: SIAG_RS16530

12. Imidazolonepropionase, EC 3.5.2.7
   4-Imidazolone-5-propanoate + H2O → N-Formimidoyl-L-glutamate + H+  (cytosol)
   Genes: SIAG_RS16525

13. formimidoylglutamase, EC 3.5.3.8
   N-Formimidoyl-L-glutamate + H2O + H+ → Formamide + L-glutamate  (cytosol)
   Genes: SIAG_RS16545

14. L-histidinol:NAD+ oxidoreductase
   L-Histidinol + NAD+ ⇌ H+ + L-Histidinal + NADH  (cytosol)
   Genes: SIAG_RS18195

15. L-histidinal:NAD+ oxidoreductase
   H2O + L-Histidinal + NAD+ → 2 H+ + L-histidine + NADH  (cytosol)
   Genes: SIAG_RS18195

16. Imidazole Acetaldeyde Dehydrogenase, EC 1.2.1.3
   H2O + imidazole-4-acetaldehyde + NAD+ → 2 H+ + imidazol-4-ylacetate + NADH  (cytosol)
   Genes: SIAG_RS14535 or SIAG_RS15510

17. iad[c] amidohydrolase, EC 3.5.1.4
   H2O + Indole-3-acetamide → indole-3-acetate + Ammonium  (cytosol)
   Genes: SIAG_RS15075

Genes: 585154.3.2754_2.peg, SIAG_RS16545, SIAG_RS18425, 585154.3.2752_15.peg, SIAG_RS18195, SIAG_RS18190, SIAG_RS08575, 585154.3.2749_7.peg, 585154.3.2750_8.peg, SIAG_RS14535, SIAG_RS15510, SIAG_RS15075, SIAG_RS16525, 585154.3.2746_5_4.peg, 585154.3.2748_6.peg, SIAG_RS16530